SRR9275023.asm1 (Gibbons-Lab/2021_microbiome_course_data): Transport (part 2 of 2)
Organism: an organism or community that the file does not name
168 reactions and 105 genes.
The model file names no subsystems; reactions are grouped by the subsystem or pathway that their identifiers have in BiGG, VMH, KEGG or MetaCyc, so a group may be only a fragment of its pathway.

85. D-Malate transport (transport mechanism unknown - evidence from biolog data) (MAL_D_Et)
   D-Malate [extracellular space] ⇌ D-Malate [cytosol]

86. Mannobiose transport via ABC transporter (MANBabc)
   ATP [cytosol] + H2O [cytosol] + Mannobiose (beta-1,4) [extracellular space] → ADP [cytosol] + H+ [cytosol] + Mannobiose (beta-1,4) [cytosol] + Phosphate [cytosol]
   Genes: k141_32_175 and k141_32_31 and k141_55_91

87. Mannotriose transport via ABC transporter (MANTRabc)
   ATP [cytosol] + H2O [cytosol] + Mannotriose (beta-1,4) [extracellular space] → ADP [cytosol] + H+ [cytosol] + Mannotriose (beta-1,4) [cytosol] + Phosphate [cytosol]
   Genes: k141_32_175 and k141_32_31 and k141_55_91

88. D-mannose transport via PEP:Pyr PTS (MANpts)
   D-Mannose [extracellular space] + Phosphoenolpyruvate [cytosol] → D-Mannose 6-phosphate [cytosol] + Pyruvate [cytosol]
   Genes: k141_23_62

89. Melibiose transport via ABC system (import) (MELIBabc)
   ATP [cytosol] + H2O [cytosol] + Melibiose [extracellular space] → ADP [cytosol] + H+ [cytosol] + Melibiose [cytosol] + Phosphate [cytosol]
   Genes: k141_71_9

90. D-methionine transport via ABC system (METDabc)
   ATP [cytosol] + H2O [cytosol] + D-Methionine [extracellular space] → ADP [cytosol] + H+ [cytosol] + D-Methionine [cytosol] + Phosphate [cytosol]
   Genes: k141_44_22 or (k141_41_71 and k141_44_22) or (k141_44_21 and k141_44_22) or (k141_44_21 and k141_44_22 and k141_44_23) or (k141_50_9 and k141_57_134 and k141_57_80)

91. L-Methionine S-oxide transport via ABC system (METSOX1abc)
   ATP [cytosol] + H2O [cytosol] + L-Methionine Sulfoxide [extracellular space] → ADP [cytosol] + H+ [cytosol] + L-Methionine Sulfoxide [cytosol] + Phosphate [cytosol]
   Genes: k141_44_21 or (k141_44_21 and k141_44_23)

92. L-Methionine R-oxide transport via ABC system (METSOX2abc)
   ATP [cytosol] + H2O [cytosol] + L-methionine-R-sulfoxide [extracellular space] → ADP [cytosol] + H+ [cytosol] + L-methionine-R-sulfoxide [cytosol] + Phosphate [cytosol]
   Genes: k141_44_21 or (k141_44_21 and k141_44_23)

93. L methionine R oxide transport via ABC system (METSRabc)
   ATP [cytosol] + H2O [cytosol] + L methionine R oxide [extracellular space] → ADP [cytosol] + H+ [cytosol] + L methionine R oxide [cytosol] + Phosphate [cytosol]
   Genes: k141_44_22 or (k141_50_9 and k141_57_134 and k141_57_80)

94. L methionine S oxide transport via ABC system (METSabc)
   ATP [cytosol] + H2O [cytosol] + L Methionine S oxide [extracellular space] → ADP [cytosol] + H+ [cytosol] + L Methionine S oxide [cytosol] + Phosphate [cytosol]
   Genes: k141_44_22 or (k141_50_9 and k141_57_134 and k141_57_80)

95. L-methionine transport via ABC system (METabc)
   ATP [cytosol] + H2O [cytosol] + L-Methionine [extracellular space] → ADP [cytosol] + H+ [cytosol] + L-Methionine [cytosol] + Phosphate [cytosol]
   Genes: k141_44_21 or k141_44_22 or k141_50_8 or k141_52_41 or k141_57_134 or k141_57_80 or (k141_44_21 and k141_44_22) or (k141_44_21 and k141_44_22 and k141_44_23) or (k141_50_9 and k141_57_134 and k141_57_80)

96. Mannitol transport via PEP:Pyr PTS (MNLpts)
   D-Mannitol [extracellular space] + Phosphoenolpyruvate [cytosol] → D-Mannitol 1-phosphate [cytosol] + Pyruvate [cytosol]
   Genes: k141_23_62

97. Methanesulfonate transport via ABC system (MSO3abc)
   ATP [cytosol] + H2O [cytosol] + Methanesulfonate [extracellular space] → ADP [cytosol] + H+ [cytosol] + Methanesulfonate [cytosol] + Phosphate [cytosol]
   Genes: k141_41_56

98. OXAt_1
   Oxalate [extracellular space] ⇌ Oxalate [cytosol]

99. L phenylalanine reversible transport via proton symport (PHEt2r)
   H+ [extracellular space] + L-Phenylalanine [extracellular space] → H+ [cytosol] + L-Phenylalanine [cytosol]
   Genes: k141_52_39 or (k141_52_43 and k141_70_74)

100. Phosphate transport via ABC system (PIabc), EC 3.6.3.27
   ATP [cytosol] + H2O [cytosol] + Phosphate [extracellular space] → ADP [cytosol] + H+ [cytosol] + 2 Phosphate [cytosol]
   Genes: k141_41_70 or k141_41_71 or k141_41_72 or (k141_41_70 and k141_41_71) or (k141_41_70 and k141_41_72) or (k141_41_70 and k141_41_71 and k141_41_72) or (k141_41_70 and k141_41_71 and k141_41_73) or (k141_41_70 and k141_41_71 and k141_41_72 and k141_41_73)

101. Propanoyl phosphate transport (transport mechanism unknown - evidence from biolog data) (PPAP_Et)
   Propanoyl phosphate [extracellular space] ⇌ Propanoyl phosphate [cytosol]

102. Diphosphate transport in via ABC system (PPIabc)
   ATP [cytosol] + H2O [cytosol] + Diphosphate [extracellular space] → ADP [cytosol] + H+ [cytosol] + Phosphate [cytosol] + Diphosphate [cytosol]
   Genes: k141_41_70

103. Diphosphate transporter, (PPItex)
   H+ [extracellular space] + Diphosphate [extracellular space] → H+ [cytosol] + Diphosphate [cytosol]
   Genes: k141_32_214

104. Tripeptide Opp3 transport (PROHISGLUtr)
   ATP [cytosol] + H2O [cytosol] + Proline-histidine-glutamine tripeptide [extracellular space] → ADP [cytosol] + H+ [cytosol] + Phosphate [cytosol] + Proline-histidine-glutamine tripeptide [cytosol]
   Genes: k141_55_51 and k141_55_89 and k141_55_91

105. L-proline transport via ABC system (PROabc)
   ATP [cytosol] + H2O [cytosol] + L-Proline [extracellular space] → ADP [cytosol] + H+ [cytosol] + Phosphate [cytosol] + L-Proline [cytosol]
   Genes: k141_50_8 or k141_52_41 or k141_57_134 or k141_57_80

106. Putrescine transport via ABC system (PTRCabc), EC 3.6.3.31
   ATP [cytosol] + H2O [cytosol] + Putrescine [extracellular space] → ADP [cytosol] + H+ [cytosol] + Phosphate [cytosol] + Putrescine [cytosol]
   Genes: k141_23_13 or k141_41_22 or (k141_23_13 and k141_73_116)

107. Agmatine/putrescine antiporter (periplasm) (AGMPTRCtpp)
   Agmatine [periplasm] + Putrescine [cytosol] ⇌ Agmatine [cytosol] + Putrescine [periplasm]
   Genes: k141_52_43

108. Riboflavin transport in via proton symport (RIBFLVt2)
   H+ [extracellular space] + Riboflavin C17H20N4O6 [extracellular space] → H+ [cytosol] + Riboflavin C17H20N4O6 [cytosol]
   Genes: k141_57_103

109. L-Rhamnose transport (transport mechanism unknown - evidence from biolog data) (RMN_Et)
   L-Rhamnose [extracellular space] ⇌ L-Rhamnose [cytosol]

110. L-rhamnose transport (ATP-dependent) (RMNabc)
   ATP [cytosol] + H2O [cytosol] + L-Rhamnose [extracellular space] → ADP [cytosol] + H+ [cytosol] + Phosphate [cytosol] + L-Rhamnose [cytosol]
   Genes: k141_55_48 and k141_55_51 and k141_55_91

111. Tripeptide transport (SERGLUGLNtr)
   ATP [cytosol] + H2O [cytosol] + Serine-glutamine-glycine tripeptide [extracellular space] → ADP [cytosol] + H+ [cytosol] + Phosphate [cytosol] + Serine-glutamine-glycine tripeptide [cytosol]
   Genes: k141_55_51 and k141_55_89 and k141_55_91

112. L-serine transport via ABC system (periplasm) (SERabcpp)
   ATP [cytosol] + H2O [cytosol] + L-Serine [periplasm] → ADP [cytosol] + H+ [cytosol] + Phosphate [cytosol] + L-Serine [cytosol]
   Genes: k141_75_41 and k141_75_42 and k141_75_43 and k141_75_44

113. L serine reversible transport via proton symport (SERt2r)
   H+ [extracellular space] + L-Serine [extracellular space] → H+ [cytosol] + L-Serine [cytosol]
   Genes: k141_52_39 or k141_52_43

114. SKMt2
   H+ [extracellular space] + Shikimate [extracellular space] → H+ [cytosol] + Shikimate [cytosol]
   Genes: k141_73_21

115. Siderophore Mediated Iron Acquisition: Staphyloferrin A transport via ABC (SMIA1abc)
   ATP [cytosol] + H2O [cytosol] + Iron bound extracellular staphyloferrin B [extracellular space] → ADP [cytosol] + Fe2+ [cytosol] + H+ [cytosol] + Phosphate [cytosol] + Staphyloferrin B [cytosol]
   Genes: k141_51_25

116. STFRNBt
   Staphyloferrin B [cytosol] → Staphyloferrin B [extracellular space]

117. Siderophore Mediated Iron Acquisition: Staphyloferrin B transport via ABC (SMIA2abc)
   ATP [cytosol] + H2O [cytosol] + Iron bound extracellular staphyloferrin A [extracellular space] → ADP [cytosol] + Fe2+ [cytosol] + H+ [cytosol] + Phosphate [cytosol] + Staphyloferrin A [cytosol]
   Genes: k141_51_25

118. Siderophore Mediated Iron Acquisition: Staphyloferrin A export (SMIA1Eabc)
   ATP [cytosol] + H2O [cytosol] + Staphyloferrin A [cytosol] → ADP [cytosol] + H+ [cytosol] + Phosphate [cytosol] + Staphyloferrin A [extracellular space]
   Genes: k141_51_25

119. Spermidine transport via ABC system (SPMDabc), EC 3.6.3.31
   ATP [cytosol] + H2O [cytosol] + Spermidine [extracellular space] → ADP [cytosol] + H+ [cytosol] + Phosphate [cytosol] + Spermidine [cytosol]
   Genes: k141_23_13 or k141_41_22 or k141_73_116

120. Sucrose ABC transporter (periplasm) (SUCRabcpp_syn)
   ATP [cytosol] + H2O [cytosol] + Sucrose [periplasm] → ADP [cytosol] + H+ [cytosol] + Phosphate [cytosol] + Sucrose [cytosol]
   Genes: k141_54_30 and k141_71_10 and k141_73_116

121. Sucrose transport via PEP:Pyr PTS (SUCpts)
   Phosphoenolpyruvate [cytosol] + Sucrose [extracellular space] → Pyruvate [cytosol] + Sucrose 6-phosphate [cytosol]
   Genes: k141_23_62 or k141_71_15 or (k141_23_62 and k141_71_15)

122. Sulfate transport via ABC system (SULabc), EC 3.6.3.25
   ATP [cytosol] + H2O [cytosol] + Sulfate [extracellular space] → ADP [cytosol] + H+ [cytosol] + Phosphate [cytosol] + Sulfate [cytosol]
   Genes: k141_23_13 or k141_72_37

123. Sulfur diffusion (St)
   Sulfur [extracellular space] ⇌ Sulfur [cytosol]
   Genes: none (spontaneous)

124. Tartrate/succinate antiporter (TARTRt7)
   Succinate [cytosol] + L-tartrate [extracellular space] ⇌ Succinate [extracellular space] + L-tartrate [cytosol]

125. Taurine transport via ABC system (TAURabc), EC 3.6.3.36
   ATP [cytosol] + H2O [cytosol] + Taurine [extracellular space] → ADP [cytosol] + H+ [cytosol] + Phosphate [cytosol] + Taurine [cytosol]
   Genes: k141_31_32 or k141_41_56

126. Thiamine transport via ABC system (THMabc)
   ATP [cytosol] + H2O [cytosol] + Thiamin [extracellular space] → ADP [cytosol] + H+ [cytosol] + Phosphate [cytosol] + Thiamin [cytosol]
   Genes: k141_60_11

127. L threonine reversible transport via proton symport (THRt2r)
   H+ [extracellular space] + L-Threonine [extracellular space] → H+ [cytosol] + L-Threonine [cytosol]
   Genes: k141_52_39

128. Trehalose  transport via ABC system (TREabc)
   ATP [cytosol] + H2O [cytosol] + Trehalose [extracellular space] → ADP [cytosol] + H+ [cytosol] + Phosphate [cytosol] + Trehalose [cytosol]
   Genes: k141_71_9 or (k141_54_30 and k141_73_115)

129. Trehalose transport via PEP:Pyr PTS (TREpts), EC 2.7.1.69
   Phosphoenolpyruvate [cytosol] + Trehalose [extracellular space] → Pyruvate [cytosol] + Alpha,alpha'-Trehalose 6-phosphate [cytosol]
   Genes: k141_23_62

130. L tryptophan reversible transport via proton symport (TRPt2r)
   H+ [extracellular space] + L-Tryptophan [extracellular space] → H+ [cytosol] + L-Tryptophan [cytosol]
   Genes: k141_52_39 or k141_52_43

131. Thiosulfate transport via ABC system (TSULabc), EC 3.6.3.25
   ATP [cytosol] + H2O [cytosol] + Thiosulfate [extracellular space] → ADP [cytosol] + H+ [cytosol] + Phosphate [cytosol] + Thiosulfate [cytosol]
   Genes: k141_72_37

132. L tyrosine reversible transport via proton symport (TYRt2r)
   H+ [extracellular space] + L-Tyrosine [extracellular space] → H+ [cytosol] + L-Tyrosine [cytosol]
   Genes: k141_52_39 or k141_52_43

133. Urate permease (URATEt_1)
   H+ [extracellular space] + Urate [extracellular space] → H+ [cytosol] + Urate [cytosol]
   Genes: k141_32_199

134. Uracil transport in via proton symport (URAt2)
   H+ [extracellular space] + Uracil [extracellular space] → H+ [cytosol] + Uracil [cytosol]
   Genes: k141_32_220

135. L-valine transport via ABC system (VALabc)
   ATP [cytosol] + H2O [cytosol] + L-Valine [extracellular space] → ADP [cytosol] + H+ [cytosol] + Phosphate [cytosol] + L-Valine [cytosol]
   Genes: k141_50_8 or k141_52_41 or k141_57_134 or k141_57_80 or (k141_75_41 and k141_75_42 and k141_75_43 and k141_75_44)

136. L valine reversible transport via proton symport (VALt2r)
   H+ [extracellular space] + L-Valine [extracellular space] → H+ [cytosol] + L-Valine [cytosol]
   Genes: k141_31_8 or k141_33_21 or k141_72_21 or (k141_33_20 and k141_33_21)

137. Xanthine transport in via proton symport (XANt2)
   H+ [extracellular space] + Xanthine [extracellular space] → H+ [cytosol] + Xanthine [cytosol]
   Genes: k141_32_199

138. Xylotriose ABC transport (XYL3abc)
   ATP [cytosol] + H2O [cytosol] + Xylotriose [extracellular space] → ADP [cytosol] + H+ [cytosol] + Phosphate [cytosol] + Xylotriose [cytosol]
   Genes: k141_32_194

139. Oligo-xylan ABC transport (XYLANabc)
   ATP [cytosol] + H2O [cytosol] + Xylan (4 backbone units, 1 glcur side chain) [extracellular space] → ADP [cytosol] + H+ [cytosol] + Phosphate [cytosol] + Xylan (4 backbone units, 1 glcur side chain) [cytosol]
   Genes: k141_32_194 or (k141_55_51 and k141_55_91)

140. Xylobiose ABC transport (XYLBabc)
   ATP [cytosol] + H2O [cytosol] + Xylobiose [extracellular space] → ADP [cytosol] + H+ [cytosol] + Phosphate [cytosol] + Xylobiose [cytosol]
   Genes: k141_32_194

141. D-xylose transport via ABC system (XYLabc)
   ATP [cytosol] + H2O [cytosol] + D-Xylose [extracellular space] → ADP [cytosol] + H+ [cytosol] + Phosphate [cytosol] + D-Xylose [cytosol]
   Genes: k141_32_194 or (k141_33_47 and k141_57_94) or (k141_55_51 and k141_55_91)

142. D-xylose transport in via proton symport (XYLt2)
   H+ [extracellular space] + D-Xylose [extracellular space] → H+ [cytosol] + D-Xylose [cytosol]
   Genes: k141_41_17 or k141_71_16

143. Facilitated diffusion (r0963)
   Folate [extracellular space] → Folate [cytosol]
   Genes: k141_57_103

144. Acetoin transport via ABC system (ACTNabc)
   R Acetoin [extracellular space] + ATP [cytosol] + H2O [cytosol] → R Acetoin [cytosol] + ADP [cytosol] + H+ [cytosol] + Phosphate [cytosol]
   Genes: k141_32_246 or (k141_51_67 and k141_72_37 and k141_72_39)

145. Acetoin efflux  via ABC system (ACTNabc1)
   R Acetoin [cytosol] + ATP [cytosol] + H2O [cytosol] → R Acetoin [extracellular space] + ADP [cytosol] + H+ [cytosol] + Phosphate [cytosol]
   Genes: k141_51_67 and k141_72_37 and k141_72_39

146. Cadminum transport out via antiport (CD2t4)
   Cadmium [cytosol] + H+ [extracellular space] + Potassium [extracellular space] → Cadmium [extracellular space] + H+ [cytosol] + Potassium [cytosol]
   Genes: k141_55_18

147. Potassium transport via uniport (facilitated diffusion) (Kt1)
   Potassium [extracellular space] ⇌ Potassium [cytosol]
   Genes: k141_54_21

148. Ammonium transport out via K+ antiport (NH4t4)
   Potassium [cytosol] + Ammonium [extracellular space] → Potassium [extracellular space] + Ammonium [cytosol]
   Genes: k141_73_104

149. Zinc transport out via antiport (ZN2t4)
   H+ [extracellular space] + Potassium [extracellular space] + Zinc [cytosol] → H+ [cytosol] + Potassium [cytosol] + Zinc [extracellular space]
   Genes: k141_55_18

150. Zinc transport via ABC system (ZNabc), EC 3.6.3.5
   ATP [cytosol] + H2O [cytosol] + Zinc [extracellular space] → ADP [cytosol] + H+ [cytosol] + Phosphate [cytosol] + Zinc [cytosol]
   Genes: k141_23_60 or k141_31_32 or k141_32_27 or k141_51_26 or k141_51_67 or k141_72_11

151. Choline transport via ABC system (CHLabc)
   ATP [cytosol] + Choline [extracellular space] + H2O [cytosol] → ADP [cytosol] + Choline [cytosol] + H+ [cytosol] + Phosphate [cytosol]
   Genes: k141_33_29 or (k141_31_32 and k141_44_21 and k141_58_108)

152. T00114b (CHLabc_rev)
   ATP [cytosol] + Choline [cytosol] + H2O [cytosol] → ADP [cytosol] + Choline [extracellular space] + H+ [cytosol] + Phosphate [cytosol]

153. Cobalt (Co+2) transport via diffusion (extracellular to cytoplasm) (COBALTt5)
   Co2+ [cytosol] ⇌ Co2+ [extracellular space]
   Genes: k141_55_148

154. Cobalt transport via ABC system (COabc)
   ATP [cytosol] + Co2+ [extracellular space] + H2O [cytosol] → ADP [cytosol] + Co2+ [cytosol] + H+ [cytosol] + Phosphate [cytosol]
   Genes: k141_31_28 or k141_57_103 or k141_60_11 or k141_72_11

155. Copper transport via ABC system (Cuabc), EC 3.6.3.4
   ATP [cytosol] + Copper [extracellular space] + H2O [cytosol] → ADP [cytosol] + Copper [cytosol] + H+ [cytosol] + Phosphate [cytosol]
   Genes: k141_23_60

156. Copper export via ATPase (Cut1), EC 3.6.3.4
   ATP [cytosol] + Copper [cytosol] + H2O [cytosol] → ADP [cytosol] + Copper [extracellular space] + H+ [cytosol] + Phosphate [cytosol]
   Genes: k141_23_60

157. Magnesium transport via ABC system (MG2abc), EC 3.6.3.2
   ATP [cytosol] + H2O [cytosol] + Magnesium [extracellular space] → ADP [cytosol] + H+ [cytosol] + Magnesium [cytosol] + Phosphate [cytosol]
   Genes: k141_55_148

158. Magnesium transport in/out via permease (no H+) (MGt5)
   Magnesium [cytosol] ⇌ Magnesium [extracellular space]
   Genes: k141_55_148

159. Manganese transport via ABC system (MNabc), EC 3.6.3.35
   ATP [cytosol] + H2O [cytosol] + Manganese [extracellular space] → ADP [cytosol] + H+ [cytosol] + Manganese [cytosol] + Phosphate [cytosol]
   Genes: k141_31_20 or k141_51_26 or k141_51_67

160. T0034b (MNabc_rev), EC 3.6.3.35
   ATP [cytosol] + H2O [cytosol] + Manganese [cytosol] → ADP [cytosol] + H+ [cytosol] + Manganese [extracellular space] + Phosphate [cytosol]
   Genes: k141_51_26

161. Manganese transport in via proton symport (MNt2)
   H+ [extracellular space] + Manganese [extracellular space] → H+ [cytosol] + Manganese [cytosol]
   Genes: k141_62_22

162. Mn2t
   2 H+ [extracellular space] + Manganese [cytosol] → 2 H+ [cytosol] + Manganese [extracellular space]
   Genes: k141_62_22

163. Molybdate transport via ABC system (MOBDabc), EC 3.6.3.29
   ATP [cytosol] + H2O [cytosol] + Molybdate [extracellular space] → ADP [cytosol] + H+ [cytosol] + Molybdate [cytosol] + Phosphate [cytosol]
   Genes: k141_57_109

164. T06232b (MOBDabc_rev), EC 3.6.3.29
   ATP [cytosol] + H2O [cytosol] + Molybdate [cytosol] → ADP [cytosol] + H+ [cytosol] + Molybdate [extracellular space] + Phosphate [cytosol]
   Genes: k141_57_109

165. Nickel transport via ABC system (NIabc), EC 3.6.3.24
   ATP [cytosol] + H2O [cytosol] + Nickel [extracellular space] → ADP [cytosol] + H+ [cytosol] + Nickel [cytosol] + Phosphate [cytosol]
   Genes: k141_44_22 or k141_55_49 or k141_72_11 or (k141_55_49 and k141_55_90)

166. Nickel transport in/out via permease(noH+) (NIt5)
   Nickel [cytosol] ⇌ Nickel [extracellular space]

167. D-ribose transport via ABC system (RIBabc), EC 3.6.3.17
   ATP [cytosol] + H2O [cytosol] + D-Ribose [extracellular space] → ADP [cytosol] + H+ [cytosol] + Phosphate [cytosol] + D-Ribose [cytosol]
   Genes: (k141_33_46 and k141_57_95) or (k141_33_46 and k141_57_96) or (k141_53_27 and k141_73_115) or (k141_54_30 and k141_73_115) or (k141_33_46 and k141_57_93 and k141_57_95) or (k141_33_46 and k141_57_93 and k141_57_96) or (k141_54_3 and k141_54_30 and k141_73_116) or (k141_57_93 and k141_57_94 and k141_57_96)

168. D ribose transport out via ABC system (RIBabc1)
   ATP [cytosol] + H2O [cytosol] + D-Ribose [cytosol] → ADP [cytosol] + H+ [cytosol] + Phosphate [cytosol] + D-Ribose [extracellular space]
   Genes: k141_33_46 and k141_57_93 and k141_57_96